matlab (LabFisUFV/lista-GEM): Valine, leucine and isoleucine biosynthesis
Organism: an organism or community that the file does not name
22 reactions and 12 genes.
The model file names no subsystems; reactions are grouped by the subsystem or pathway that their identifiers have in BiGG, VMH, KEGG or MetaCyc, so a group may be only a fragment of its pathway.

1. 2-oxo-4-methyl-3-carboxypentanoate decarboxylation, EC 2.6.1.42
   (2S)-2-isopropyl-3-oxosuccinate + H+ → 4-methyl-2-oxopentanoate + CO2  (mitochondrion)
   Genes: ODQ72828.1 or ODQ75243.1
   Note: Included by getModelFromHomology

2. leucine transaminase, EC 2.6.1.42
   2-oxoglutarate + L-leucine ⇌ 4-methyl-2-oxopentanoate + L-glutamate  (mitochondrion)
   Genes: ODQ72828.1 or ODQ75243.1
   Note: Included by getModelFromHomology

3. isoleucine transaminase, EC 2.6.1.42
   2-oxoglutarate + L-isoleucine ⇌ (S)-3-methyl-2-oxopentanoate + L-glutamate  (mitochondrion)
   Genes: ODQ72828.1 or ODQ75243.1
   Note: Included by getModelFromHomology

4. valine transaminase, mitochondiral, EC 2.6.1.42
   2-oxoglutarate + L-valine ⇌ 3-methyl-2-oxobutanoate + L-glutamate  (mitochondrion)
   Genes: ODQ72828.1 or ODQ75243.1
   Note: Included by getModelFromHomology

5. 2-isopropylmalate synthase, EC 2.3.3.13
   3-methyl-2-oxobutanoate + acetyl-CoA + H2O → 2-isopropylmalate + CoA + H+  (mitochondrion)
   Genes: ODQ71171.1
   Note: Included by getModelFromHomology

6. 3-isopropylmalate dehydratase, EC 4.2.1.33
   (2R,3S)-3-isopropylmalate ⇌ 2-isopropylmaleic acid + H2O  (cytoplasm)
   Genes: ODQ71108.1
   Note: Included by getModelFromHomology

7. 2-isopropylmalate hydratase, EC 4.2.1.33
   2-isopropylmaleic acid + H2O ⇌ 2-isopropylmalate  (cytoplasm)
   Genes: ODQ71108.1
   Note: Included by getModelFromHomology

8. 3-isopropylmalate dehydrogenase, EC 1.1.1.85
   (2R,3S)-3-isopropylmalate + NAD → (2S)-2-isopropyl-3-oxosuccinate + H+ + NADH  (cytoplasm)
   Genes: ODQ68909.1 or ODQ74100.1
   Note: Included by getModelFromHomology

9. 2-oxo-4-methyl-3-carboxypentanoate decarboxylation, EC 2.6.1.42
   (2S)-2-isopropyl-3-oxosuccinate + H+ → 4-methyl-2-oxopentanoate + CO2  (cytoplasm)
   Genes: ODQ72828.1 or ODQ75243.1
   Note: Included by getModelFromHomology

10. leucine transaminase, EC 2.6.1.42
   2-oxoglutarate + L-leucine ⇌ 4-methyl-2-oxopentanoate + L-glutamate  (cytoplasm)
   Genes: ODQ72828.1 or ODQ75243.1
   Note: Included by getModelFromHomology

11. isoleucine transaminase, EC 2.6.1.42
   2-oxoglutarate + L-isoleucine ⇌ (S)-3-methyl-2-oxopentanoate + L-glutamate  (cytoplasm)
   Genes: ODQ72828.1 or ODQ75243.1
   Note: Included by getModelFromHomology

12. valine transaminase, EC 2.6.1.42
   2-oxoglutarate + L-valine ⇌ 3-methyl-2-oxobutanoate + L-glutamate  (cytoplasm)
   Genes: ODQ72828.1 or ODQ75243.1
   Note: Included by getModelFromHomology

13. 2-isopropylmalate synthase, EC 2.3.3.13
   3-methyl-2-oxobutanoate + acetyl-CoA + H2O → 2-isopropylmalate + CoA + H+  (cytoplasm)
   Genes: ODQ71171.1
   Note: Included by getModelFromHomology

14. acetolactate synthase, EC 2.2.1.6
   H+ + 2 pyruvate → 2-acetyllactic acid + CO2  (mitochondrion)
   Genes: (ODQ72120.1 and ODQ76162.1) or ODQ76162.1
   Note: Included by getModelFromHomology

15. acetohydroxy acid isomeroreductase, EC 1.1.1.86
   2-acetyllactic acid + H+ + NADPH → (R)-2,3-dihydroxy-3-methylbutanoate + NADP(+)  (mitochondrion)
   Genes: ODQ74361.1
   Note: Included by getModelFromHomology

16. dihydroxy-acid dehydratase (2,3-dihydroxy-3-methylbutanoate), EC 4.2.1.9
   (R)-2,3-dihydroxy-3-methylbutanoate → 3-methyl-2-oxobutanoate + H2O  (mitochondrion)
   Genes: ODQ69780.1 or ODQ69780.1
   Note: Included by getModelFromHomology

17. L-serine deaminase, EC 4.3.1.17, 4.3.1.19
   L-serine → ammonium + pyruvate  (cytoplasm)
   Genes: ODQ69765.1 or ODQ72615.1
   Note: Included by getModelFromHomology

18. L-threonine deaminase, EC 4.3.1.17, 4.3.1.19
   L-threonine → 2-oxobutanoate + ammonium  (cytoplasm)
   Genes: ODQ69765.1 or ODQ72615.1
   Note: Included by getModelFromHomology

19. L-threonine deaminase, EC 4.3.1.19
   L-threonine → 2-oxobutanoate + ammonium  (mitochondrion)
   Genes: ODQ69765.1
   Note: Included by getModelFromHomology

20. 2-aceto-2-hydroxybutanoate synthase, EC 2.2.1.6
   2-oxobutanoate + H+ + pyruvate → (S)-2-acetyl-2-hydroxybutanoate + CO2  (mitochondrion)
   Genes: (ODQ72120.1 and ODQ76162.1) or ODQ76162.1
   Note: Included by getModelFromHomology

21. ketol-acid reductoisomerase (2-aceto-2-hydroxybutanoate), EC 1.1.1.86
   (S)-2-acetyl-2-hydroxybutanoate + H+ + NADPH → (2R,3R)-2,3-dihydroxy-3-methylpentanoate + NADP(+)  (mitochondrion)
   Genes: ODQ74361.1
   Note: Included by getModelFromHomology

22. dihydroxy-acid dehydratase (2,3-dihydroxy-3-methylpentanoate), EC 4.2.1.9
   (2R,3R)-2,3-dihydroxy-3-methylpentanoate → (S)-3-methyl-2-oxopentanoate + H2O  (mitochondrion)
   Genes: ODQ69780.1 or ODQ69780.1
   Note: Included by getModelFromHomology